One subsystem of bin_003 (David-Lee86/min-com-choc), a genome-scale metabolic model of an organism or community that the file does not name: 3 reactions and 2 genes.

reaction | equation | compartment | EC | gene rule | PMID
UTP:ammonia ligase(ADP-forming) | ATP + UTP + L-glutamine + H2O -> 2 H+ + ADP + phosphate + CTP + L-glutamate | cytosol | - | (bin_003_contig12_3823_4512_-) or (bin_003_contig6_268946_270583_+) | -
ATP diphosphohydrolase (phosphate-forming) | 2 H2O + CTP -> 2 H+ + 2 phosphate + CMP | cytosol | - | - | -
UTP diphosphohydrolase | 2 H2O + UTP -> 2 H+ + 2 phosphate + UMP | cytosol | - | - | -

Genes: bin_003_contig12_3823_4512_-, bin_003_contig6_268946_270583_+

Subsystem: UTP and CTP dephosphorylation II